AGORA 1.03 Ruminococcus torques L2-14: Glyoxylate and dicarboxylate metabolism
Organism: Ruminococcus torques L2-14
5 reactions and 11 genes.

1. lacaldehyde reductase (S-propane-1,2-diol forming), EC 1.1.1.77
   proton + (S)-lactaldehyde + Nicotinamide adenine dinucleotide - reduced <-> (S)-propane-1,2-diol + Nicotinamide adenine dinucleotide  (cytosol)
   Genes: 657313.3.peg.469

2. Phosphoglycolate Phosphatase, EC 3.1.3.18
   2-phosphonatoglycolate(3-) + Water -> glycolate + hydrogenphosphate  (cytosol)
   Genes: 657313.3.peg.1182 or 657313.3.peg.1505 or 657313.3.peg.1578

3. L(+)-tartrate dehydratase, EC 4.2.1.32
   L-tartrate -> Water + Oxaloacetate  (cytosol)
   Genes: (657313.3.peg.2242 and 657313.3.peg.2243) or (657313.3.peg.859 and 657313.3.peg.860)

4. tartronate semialdehyde reductase, EC 1.1.1, 1.1.1.60
   2-Hydroxy-3-oxopropanoate + proton + Nicotinamide adenine dinucleotide - reduced <-> D-glycerate + Nicotinamide adenine dinucleotide  (cytosol)
   Genes: 657313.3.peg.2579 or 657313.3.peg.310 or 657313.3.peg.316

5. tartronate semialdehyde reductase, NADP
   2-Hydroxy-3-oxopropanoate + proton + Nicotinamide adenine dinucleotide phosphate - reduced -> D-glycerate + Nicotinamide adenine dinucleotide phosphate  (cytosol)
   Genes: 657313.3.peg.2579 or 657313.3.peg.310 or 657313.3.peg.316

Genes: 657313.3.peg.469, 657313.3.peg.1182, 657313.3.peg.1505, 657313.3.peg.1578, 657313.3.peg.2242, 657313.3.peg.2243, 657313.3.peg.859, 657313.3.peg.860, 657313.3.peg.2579, 657313.3.peg.310, 657313.3.peg.316